One subsystem of AGORA2 Escherichia coli KTE171, a genome-scale metabolic model of Escherichia coli KTE171, version 2.01: 7 reactions and 17 genes.

1. GTP:alpha-D-glucose-1-phosphate guanylyltransferase
   D-Glucose 1-phosphate + GTP + H+ -> GDP-glucose + Diphosphate  (cytosol)
   Genes: A31Q_RS15585 or WP_000011603.1

2. CDP-3,6-dideoxy-D-glucose 2-epimerase
   CDP-3,6-dideoxy-D-glucose <-> CDP-3,6-dideoxy-D-mannose  (cytosol)
   Genes: A31Q_RS00970 or WP_001340422.1

3. ADP:glucose-1-phosphate adenylyltransferase
   ADP + D-Glucose 1-phosphate + H+ <-> ADP alpha-D-glucoside(2-) + phosphate  (cytosol)
   Genes: WP_001090386.1

4. Glucose-1-Phosphate Thymidylyltransferase, EC 2.7.7.24
   dTTP + D-Glucose 1-phosphate + H+ -> dTDP-glucose(2-) + Diphosphate  (cytosol)
   Genes: A31Q_RS00955 or WP_001575912.1 or A31Q_RS09265 or A31Q_RS0122435

5. DTDPglucose 4, 6-Dehydratase, EC 4.2.1.46
   dTDP-glucose(2-) -> dTDP-4-dehydro-6-deoxy-alpha-D-glucose(2-) + H2O  (cytosol)
   Genes: WP_001575913.1 or WP_001226601.1 or A31Q_RS00960 or A31Q_RS09260

6. ADP:D-ribose-5-phosphate adenylyltransferase
   ADP + H+ + alpha-D-Ribose 5-phosphate <-> ADPribose + phosphate  (cytosol)
   Genes: A31Q_RS18930 or WP_000859525.1

7. ATP:D-ribose-5-phosphate 1-phosphotransferase
   ATP + alpha-D-Ribose 5-phosphate <-> ADP + H+ + D-Ribose 1,5-bisphosphate  (cytosol)
   Genes: A31Q_RS13940 or WP_000068079.1

Genes: A31Q_RS15585, WP_000011603.1, A31Q_RS00970, WP_001340422.1, WP_001090386.1, A31Q_RS00955, WP_001575912.1, A31Q_RS09265, A31Q_RS0122435, A31Q_RS18930, WP_000859525.1, A31Q_RS13940, WP_000068079.1, WP_001575913.1, WP_001226601.1, A31Q_RS00960, A31Q_RS09260

Subsystem: Nucleotide sugar metabolism